One subsystem of universe_draft (cdanielmachado/carveme), a genome-scale metabolic model of an organism or community that the file does not name: 9 reactions.
The model file names no subsystems; reactions are grouped by the subsystem or pathway that their identifiers have in BiGG, VMH, KEGG or MetaCyc, so a group may be only a fragment of its pathway.

1. Starch hydrolysis by alpha-1,4-amylase and alpha-1,6 pullulanase
   499 H2O + Starch n=1200 repeat units (300 repeat units amylose, 900 repeat units amylopectin, corresponds to potatoe starch) ⇌ 100 D-Glucose + 100 Maltose + 300 Maltotriose  (extracellular space)

2. Amylose hydrolysis by alpha-1,4-amylase
   199 H2O + Amylose (n=300 repeat units, alpha-1,4-glc) ⇌ 100 D-Glucose + 100 Maltose  (extracellular space)

3. Pullulane hydrolysis by alpha-1,6 pullulanase and ?
   399 H2O + Pullulan (n=1200 repeat units, alpha-1,4 and alph-1,6 bounds) ⇌ 400 Maltotriose  (extracellular space)

4. Glucose-1-phosphate adenylyltransferase (chloroplast), EC 2.7.7.27
   ATP + D-Glucose 1-phosphate ⇌ ADPglucose + Diphosphate  (chloroplast)

5. Starch synthase (300 glc units) (chloroplast)
   300 ADPglucose + H2O ⇌ 300 ADP + 300 H+ + Starch n=300 repeat units (80 repeat units amylose, 220 repeat units amylopectin, corresponds to maize starch)  (chloroplast)

6. Degradation of starch300 by phosphorylase, amylase, dextrinase, maltase (chloroplast), 1:5 glc-A:g1p (dark-dep rxn)
   49 H2O + 250 Phosphate + Starch n=300 repeat units (80 repeat units amylose, 220 repeat units amylopectin, corresponds to maize starch) ⇌ 250 D-Glucose 1-phosphate + 50 Alpha-D-glucose  (chloroplast)

7. Degradation of starch300 by phosphorylase, amylase, dextrinase, maltase (chloroplast), 1:3 glc-A:g1p (light-dep rxn)
   74 H2O + 225 Phosphate + Starch n=300 repeat units (80 repeat units amylose, 220 repeat units amylopectin, corresponds to maize starch) ⇌ 225 D-Glucose 1-phosphate + 75 Alpha-D-glucose  (chloroplast)

8. Degradation of starch300 by phosphorylase, amylase, dextrinase, maltase (chloroplast), 1:5 glc-B:g1p (dark-dep rxn)
   49 H2O + 250 Phosphate + Starch n=300 repeat units (80 repeat units amylose, 220 repeat units amylopectin, corresponds to maize starch) ⇌ 250 D-Glucose 1-phosphate + 50 D-Glucose  (chloroplast)

9. Degradation of starch300 by phosphorylase, amylase, dextrinase, maltase (chloroplast), 1:3 glc-B:g1p (light-dep rxn)
   74 H2O + 225 Phosphate + Starch n=300 repeat units (80 repeat units amylose, 220 repeat units amylopectin, corresponds to maize starch) ⇌ 225 D-Glucose 1-phosphate + 75 D-Glucose  (chloroplast)

Subsystem: Starch metabolism